Pathway: Biosynthesis of cofactors - Acidovorax sp. KKS102 (part 1 of 2)
KEGG pathway ack01240
Organism: Acidovorax sp. KKS102 (Prokaryotes > Bacteria > Betaproteobacteria > Acidovorax)
The steps and any description are KEGG's general ones. This genome's genes are matched to them by orthology.
Class: Pathway map

[Heme biosynthesis, plants and bacteria, glutamate => heme (module M00121, complete in this genome)]
Step 1: L-Glutamate => L-Glutamyl-tRNA(Glu). tRNA(Glu) + L-Glutamate + ATP <=> L-Glutamyl-tRNA(Glu) + Diphosphate + AMP (R05578, EC 6.1.1.17). Catalysed by glutamyl-tRNA synthetase: gltX (C380_13760).
Step 2: L-Glutamyl-tRNA(Glu) => (S)-4-Amino-5-oxopentanoate. L-Glutamyl-tRNA(Glu) + NADPH + H+ <=> (S)-4-Amino-5-oxopentanoate + tRNA(Glu) + NADP+ (R04109, EC 1.2.1.70). Catalysed by glutamyl-tRNA reductase: hemA (C380_04650).
Step 3: (S)-4-Amino-5-oxopentanoate => 5-Aminolevulinate. 5-Aminolevulinate <=> (S)-4-Amino-5-oxopentanoate (R02272, EC 5.4.3.8). Catalysed by glutamate-1-semialdehyde 2,1-aminomutase: C380_19685.
Step 4: 5-Aminolevulinate => Porphobilinogen. 2 5-Aminolevulinate <=> Porphobilinogen + 2 H2O (R00036, EC 4.2.1.24). Catalysed by porphobilinogen synthase: C380_01795.
Step 5: Porphobilinogen => Hydroxymethylbilane. 4 Porphobilinogen + H2O <=> Hydroxymethylbilane + 4 Ammonia (R00084, EC 2.5.1.61). Catalysed by hydroxymethylbilane synthase: hemC (C380_18340).
Step 6: Hydroxymethylbilane => Uroporphyrinogen III. Hydroxymethylbilane <=> Uroporphyrinogen III + H2O (R03165, EC 4.2.1.75). Catalysed by uroporphyrinogen-III synthase: C380_18345.
Step 7: Uroporphyrinogen III => Coproporphyrinogen III. Uroporphyrinogen III <=> Coproporphyrinogen III + 4 CO2 (R03197, EC 4.1.1.37). Catalysed by uroporphyrinogen decarboxylase: hemE (C380_21555).
Step 8: Coproporphyrinogen III => Protoporphyrinogen IX. Coproporphyrinogen III + Oxygen <=> Protoporphyrinogen IX + 2 CO2 + 2 H2O (R03220, EC 1.3.3.3). Catalysed by coproporphyrinogen III oxidase: C380_12805. Alternatively: Coproporphyrinogen III + 2 S-Adenosyl-L-methionine <=> Protoporphyrinogen IX + 2 CO2 + 2 L-Methionine + 2 5'-Deoxyadenosine (R06895, EC 1.3.98.3). Catalysed by oxygen-independent coproporphyrinogen III oxidase: C380_15535.
Step 9: Protoporphyrinogen IX => Protoporphyrin. Protoporphyrinogen IX + 3 Acceptor <=> Protoporphyrin + 3 Reduced acceptor (R12605, EC 1.3.99.-). Catalysed by protoporphyrinogen IX oxidase: C380_01800.
Step 10: Protoporphyrin => Heme. Protoporphyrin + Fe2+ <=> Heme + 2 H+ (R00310, EC 4.98.1.1). Catalysed by protoporphyrin/coproporphyrin ferrochelatase: C380_16200.

[Cobalamin biosynthesis, cobyrinate a,c-diamide => cobalamin (module M00122, complete in this genome)]
Step 1: Cob(II)yrinate a,c diamide => Adenosyl cobyrinate a,c diamide. 2 ATP + 2 Cob(II)yrinate a,c diamide + [Reduced NADPH---hemoprotein reductase] <=> 2 Triphosphate + 2 Adenosyl cobyrinate a,c diamide + [Oxidized NADPH---hemoprotein reductase] (R12184, EC 2.5.1.17). Catalysed by cob(I)alamin adenosyltransferase: C380_00705; cob(I)alamin adenosyltransferase: C380_15470.
Step 2: Adenosyl cobyrinate a,c diamide => Adenosyl cobyrinate hexaamide. Adenosyl cobyrinate a,c diamide + 4 L-Glutamine + 4 ATP + 4 H2O <=> Adenosyl cobyrinate hexaamide + 4 L-Glutamate + 4 Orthophosphate + 4 ADP (R05225, EC 6.3.5.10). Catalysed by adenosylcobyric acid synthase: C380_15445.
Step 3: Adenosyl cobyrinate hexaamide => Adenosyl cobinamide. ATP + Adenosyl cobyrinate hexaamide + (R)-1-Aminopropan-2-ol <=> ADP + Orthophosphate + Adenosyl cobinamide (R07302, EC 6.3.1.10). Catalysed by adenosylcobinamide-phosphate synthase: C380_06790, C380_15465.
Step 4: Adenosyl cobinamide => Adenosyl cobinamide phosphate. Adenosyl cobinamide + ATP <=> Adenosyl cobinamide phosphate + ADP (R05221, EC 2.7.1.156). Catalysed by adenosylcobinamide kinase / adenosylcobinamide-phosphate guanylyltransferase: C380_15490. Alternatively: Adenosyl cobinamide + GTP <=> Adenosyl cobinamide phosphate + GDP (R06558, EC 2.7.1.156). Catalysed by adenosylcobinamide kinase / adenosylcobinamide-phosphate guanylyltransferase: C380_15490.
- Alternative to steps 3-4: Adenosyl cobyrinate hexaamide => Adenosyl cobinamide phosphate. Adenosyl cobyrinate hexaamide + D-1-Aminopropan-2-ol O-phosphate + ATP <=> Adenosyl cobinamide phosphate + ADP + Orthophosphate (R06529, EC 6.3.1.10). Catalysed by adenosylcobinamide-phosphate synthase: C380_06790, C380_15465.
Step 5: Adenosyl cobinamide phosphate => Adenosine-GDP-cobinamide. Adenosyl cobinamide phosphate + GTP <=> Adenosine-GDP-cobinamide + Diphosphate (R05222, EC 2.7.7.62). Catalysed by adenosylcobinamide kinase / adenosylcobinamide-phosphate guanylyltransferase: C380_15490.
Step 6: New starting compound: Dimethylbenzimidazole => N1-(5-Phospho-alpha-D-ribosyl)-5,6-dimethylbenzimidazole. Nicotinate D-ribonucleotide + Dimethylbenzimidazole <=> Nicotinate + N1-(5-Phospho-alpha-D-ribosyl)-5,6-dimethylbenzimidazole + H+ (R04148, EC 2.4.2.21). Catalysed by nicotinate-nucleotide--dimethylbenzimidazole phosphoribosyltransferase: C380_15435.
Step 7: N1-(5-Phospho-alpha-D-ribosyl)-5,6-dimethylbenzimidazole => alpha-Ribazole. N1-(5-Phospho-alpha-D-ribosyl)-5,6-dimethylbenzimidazole + H2O <=> alpha-Ribazole + Orthophosphate (R04594, EC 3.1.3.73). Catalysed by alpha-ribazole phosphatase: C380_03860.
Step 8: Adenosine-GDP-cobinamide + alpha-Ribazole => Cobamide coenzyme. Cobamide coenzyme + GMP <=> Adenosine-GDP-cobinamide + alpha-Ribazole (R05223, EC 2.7.8.26). Catalysed by adenosylcobinamide-GDP ribazoletransferase: C380_03865.

[Riboflavin biosynthesis, plants and bacteria, GTP => riboflavin/FMN/FAD (module M00125, complete in this genome)]
Step 1: GTP => 2,5-Diamino-6-(5-phospho-D-ribosylamino)pyrimidin-4(3H)-one. GTP + 4 H2O <=> Formate + 2,5-Diamino-6-(5-phospho-D-ribosylamino)pyrimidin-4(3H)-one + 2 Orthophosphate (R00425, EC 3.5.4.25). Catalysed by 3,4-dihydroxy 2-butanone 4-phosphate synthase / GTP cyclohydrolase II: C380_16800.
Step 2: 2,5-Diamino-6-(5-phospho-D-ribosylamino)pyrimidin-4(3H)-one => 5-Amino-6-(5'-phosphoribosylamino)uracil. 2,5-Diamino-6-(5-phospho-D-ribosylamino)pyrimidin-4(3H)-one + H2O <=> 5-Amino-6-(5'-phosphoribosylamino)uracil + Ammonia (R03459, EC 3.5.4.26). Catalysed by diaminohydroxyphosphoribosylaminopyrimidine deaminase / 5-amino-6-(5-phosphoribosylamino)uracil reductase: C380_20695.
Step 3: 5-Amino-6-(5'-phosphoribosylamino)uracil => 5-Amino-6-(5'-phospho-D-ribitylamino)uracil. 5-Amino-6-(5'-phospho-D-ribitylamino)uracil + NADP+ <=> 5-Amino-6-(5'-phosphoribosylamino)uracil + NADPH + H+ (R03458, EC 1.1.1.193). Catalysed by diaminohydroxyphosphoribosylaminopyrimidine deaminase / 5-amino-6-(5-phosphoribosylamino)uracil reductase: C380_20695.
Step 4: 5-Amino-6-(5'-phospho-D-ribitylamino)uracil => 5-Amino-6-(1-D-ribitylamino)uracil. 5-Amino-6-(5'-phospho-D-ribitylamino)uracil + H2O <=> 5-Amino-6-(1-D-ribitylamino)uracil + Orthophosphate (R07280, EC 3.1.3.104). Catalysed by FMN hydrolase / 5-amino-6-(5-phospho-D-ribitylamino)uracil phosphatase: C380_16155.
Step 5: New starting compound: D-Ribulose 5-phosphate => L-3,4-Dihydroxybutan-2-one 4-phosphate. D-Ribulose 5-phosphate <=> L-3,4-Dihydroxybutan-2-one 4-phosphate + Formate (R07281, EC 4.1.99.12). Catalysed by 3,4-dihydroxy 2-butanone 4-phosphate synthase / GTP cyclohydrolase II: C380_16800.
Step 6: 5-Amino-6-(1-D-ribitylamino)uracil + L-3,4-Dihydroxybutan-2-one 4-phosphate => 6,7-Dimethyl-8-(D-ribityl)lumazine. 5-Amino-6-(1-D-ribitylamino)uracil + L-3,4-Dihydroxybutan-2-one 4-phosphate <=> 6,7-Dimethyl-8-(D-ribityl)lumazine + 2 H2O + Orthophosphate (R04457, EC 2.5.1.78). Catalysed by 6,7-dimethyl-8-ribityllumazine synthase: ribH (C380_16805), C380_18440.
Step 7: 6,7-Dimethyl-8-(D-ribityl)lumazine => Riboflavin. 2 6,7-Dimethyl-8-(D-ribityl)lumazine <=> Riboflavin + 5-Amino-6-(1-D-ribitylamino)uracil (R00066, EC 2.5.1.9). Catalysed by riboflavin synthase: C380_23570.
Step 8: Riboflavin => FMN. ATP + Riboflavin <=> ADP + FMN (R00549, EC 2.7.1.26). Catalysed by riboflavin kinase / FMN adenylyltransferase: C380_06615.
Step 9: FMN => FAD. ATP + FMN <=> Diphosphate + FAD (R00161, EC 2.7.7.2). Catalysed by riboflavin kinase / FMN adenylyltransferase: C380_06615.

[Tetrahydrofolate biosynthesis, GTP => THF (module M00126, complete in this genome)]
Step 1: GTP => Formamidopyrimidine nucleoside triphosphate. GTP + H2O <=> Formamidopyrimidine nucleoside triphosphate (R00428, EC 3.5.4.16). Catalysed by GTP cyclohydrolase IA: C380_04785.
Step 2: Formamidopyrimidine nucleoside triphosphate => 2,5-Diaminopyrimidine nucleoside triphosphate. Formamidopyrimidine nucleoside triphosphate + H2O <=> 2,5-Diaminopyrimidine nucleoside triphosphate + Formate (R05046, EC 3.5.4.16). Catalysed by GTP cyclohydrolase IA: C380_04785.
Step 3: 2,5-Diaminopyrimidine nucleoside triphosphate <=> 2,5-Diamino-6-(5'-triphosphoryl-3',4'-trihydroxy-2'-oxopentyl)-amino-4-oxopyrimidine (R05048, EC 3.5.4.16). Catalysed by GTP cyclohydrolase IA: C380_04785.
Step 4: 2,5-Diamino-6-(5'-triphosphoryl-3',4'-trihydroxy-2'-oxopentyl)-amino-4-oxopyrimidine => 7,8-Dihydroneopterin 3'-triphosphate. 7,8-Dihydroneopterin 3'-triphosphate + H2O <=> 2,5-Diamino-6-(5'-triphosphoryl-3',4'-trihydroxy-2'-oxopentyl)-amino-4-oxopyrimidine (R04639, EC 3.5.4.16). Catalysed by GTP cyclohydrolase IA: C380_04785.
Step 5: 7,8-Dihydroneopterin 3'-triphosphate => Dihydroneopterin phosphate. 7,8-Dihydroneopterin 3'-triphosphate + H2O <=> Dihydroneopterin phosphate + Diphosphate (R04638, EC 3.6.1.67). Catalysed by dihydroneopterin triphosphate diphosphatase: C380_04765.
Step 6: Dihydroneopterin phosphate => 7,8-Dihydroneopterin. Reaction R04621. No gene is listed for this step.
- Alternative to steps 5-6: 7,8-Dihydroneopterin 3'-triphosphate => 7,8-Dihydroneopterin. 7,8-Dihydroneopterin 3'-triphosphate + 3 H2O <=> 7,8-Dihydroneopterin + 3 Orthophosphate (R04620, EC 3.1.3.1). Catalysed by alkaline phosphatase D: C380_08325.
Step 7: 7,8-Dihydroneopterin => 6-(Hydroxymethyl)-7,8-dihydropterin. 7,8-Dihydroneopterin <=> Glycolaldehyde + 6-(Hydroxymethyl)-7,8-dihydropterin (R03504, EC 4.1.2.25). Catalysed by 7,8-dihydroneopterin aldolase/epimerase/oxygenase: C380_21190.
Step 8: 6-(Hydroxymethyl)-7,8-dihydropterin => 6-Hydroxymethyl-7,8-dihydropterin diphosphate. ATP + 6-(Hydroxymethyl)-7,8-dihydropterin <=> AMP + 6-Hydroxymethyl-7,8-dihydropterin diphosphate (R03503, EC 2.7.6.3). Catalysed by 2-amino-4-hydroxy-6-hydroxymethyldihydropteridine diphosphokinase: C380_18535.
Step 9: From the product of step 7: 6-(Hydroxymethyl)-7,8-dihydropterin => Dihydropteroate. 6-(Hydroxymethyl)-7,8-dihydropterin + 4-Aminobenzoate <=> Dihydropteroate + H2O (R03066, EC 2.5.1.15). Catalysed by dihydropteroate synthase: C380_09220.
Step 10: From the product of step 8: 6-Hydroxymethyl-7,8-dihydropterin diphosphate => Dihydropteroate. 6-Hydroxymethyl-7,8-dihydropterin diphosphate + 4-Aminobenzoate <=> Diphosphate + Dihydropteroate (R03067, EC 2.5.1.15). Catalysed by dihydropteroate synthase: C380_09220.
Step 11: Dihydropteroate => Dihydrofolate. ATP + Dihydropteroate + L-Glutamate <=> ADP + Orthophosphate + Dihydrofolate (R02237, EC 6.3.2.12, 6.3.2.17). Catalysed by dihydrofolate synthase / folylpolyglutamate synthase: C380_13780.
Step 12: Dihydrofolate <=> Tetrahydrofolate. Tetrahydrofolate + NAD+ <=> Dihydrofolate + NADH + H+ (R00936, EC 1.5.1.3). Catalysed by dihydrofolate reductase: C380_08895. Alternatively: Tetrahydrofolate + NADP+ <=> Dihydrofolate + NADPH + H+ (R00939, EC 1.5.1.3). Catalysed by dihydrofolate reductase: C380_08895.

[Pyrimidine ribonucleotide biosynthesis, UMP => UDP/UTP,CDP/CTP (module M00052, complete in this genome)]
Step 1: UMP <=> UDP. ATP + UMP <=> ADP + UDP (R00158, EC 2.7.4.22). Catalysed by uridylate kinase: pyrH (C380_09110).
Step 2: UDP <=> UTP. ATP + UDP <=> ADP + UTP (R00156, EC 2.7.4.6). Catalysed by nucleoside-diphosphate kinase: ndk (C380_08370).
Step 3: UTP => CTP. ATP + UTP + Ammonia <=> ADP + Orthophosphate + CTP (R00571, EC 6.3.4.2). Catalysed by CTP synthase: pyrG (C380_07950). Alternatively: ATP + UTP + L-Glutamine + H2O <=> ADP + Orthophosphate + CTP + L-Glutamate (R00573, EC 6.3.4.2). Catalysed by CTP synthase: pyrG.
Step 4: CTP <=> CDP. ATP + CDP <=> ADP + CTP (R00570, EC 2.7.4.6). Catalysed by nucleoside-diphosphate kinase: ndk.

[Pantothenate biosynthesis, valine/L-aspartate => pantothenate (module M00119, complete in this genome)]
Step 1: L-Valine <=> 3-Methyl-2-oxobutanoic acid. L-Valine + 2-Oxoglutarate <=> 3-Methyl-2-oxobutanoic acid + L-Glutamate (R01214, EC 2.6.1.42). Catalysed by branched-chain amino acid aminotransferase: C380_01505.
Step 2: 3-Methyl-2-oxobutanoic acid => 2-Dehydropantoate. 5,10-Methylenetetrahydrofolate + 3-Methyl-2-oxobutanoic acid + H2O <=> Tetrahydrofolate + 2-Dehydropantoate (R01226, EC 2.1.2.11). Catalysed by 3-methyl-2-oxobutanoate hydroxymethyltransferase: panB (C380_19020).
Step 3: 2-Dehydropantoate => (R)-Pantoate. (R)-Pantoate + NADP+ <=> 2-Dehydropantoate + NADPH + H+ (R02472, EC 1.1.1.169). Catalysed by 2-dehydropantoate 2-reductase: C380_01485, C380_12480, C380_19470, C380_23550.
Step 4: New starting compound: L-Aspartate => beta-Alanine. L-Aspartate <=> beta-Alanine + CO2 (R00489, EC 4.1.1.11). Catalysed by aspartate 1-decarboxylase: C380_18965.
Step 5: (R)-Pantoate + beta-Alanine => Pantothenate. ATP + (R)-Pantoate + beta-Alanine <=> AMP + Diphosphate + Pantothenate (R02473, EC 6.3.2.1). Catalysed by pantoate--beta-alanine ligase: C380_19025.

[Coenzyme A biosynthesis, pantothenate => CoA (module M00120, complete in this genome)]
Step 1: Pantothenate => D-4'-Phosphopantothenate. ATP + Pantothenate <=> ADP + D-4'-Phosphopantothenate (R03018, EC 2.7.1.33). Catalysed by type III pantothenate kinase: C380_03050.
Step 2: D-4'-Phosphopantothenate => (R)-4'-Phosphopantothenoyl-L-cysteine. CTP + D-4'-Phosphopantothenate + L-Cysteine <=> CMP + Diphosphate + (R)-4'-Phosphopantothenoyl-L-cysteine (R04231, EC 6.3.2.5). Catalysed by phosphopantothenoylcysteine decarboxylase / phosphopantothenate---cysteine ligase: C380_07955.
Step 3: (R)-4'-Phosphopantothenoyl-L-cysteine => Pantetheine 4'-phosphate. (R)-4'-Phosphopantothenoyl-L-cysteine <=> Pantetheine 4'-phosphate + CO2 (R03269, EC 4.1.1.36). Catalysed by phosphopantothenoylcysteine decarboxylase / phosphopantothenate---cysteine ligase: C380_07955.
Step 4: Pantetheine 4'-phosphate => Dephospho-CoA. ATP + Pantetheine 4'-phosphate <=> Diphosphate + Dephospho-CoA (R03035, EC 2.7.7.3). Catalysed by pantetheine-phosphate adenylyltransferase: coaD (C380_19150).
Step 5: Dephospho-CoA => CoA. ATP + Dephospho-CoA <=> ADP + CoA (R00130, EC 2.7.1.24). Catalysed by dephospho-CoA kinase: coaE (C380_04565).

[Biotin biosynthesis, pimeloyl-ACP/CoA => biotin (module M00123, complete in this genome)]
Step 1: Pimeloyl-[acyl-carrier protein] => 8-Amino-7-oxononanoate. Pimeloyl-[acyl-carrier protein] + L-Alanine <=> 8-Amino-7-oxononanoate + Acyl-carrier protein + CO2 (R10124, EC 2.3.1.47). Catalysed by 8-amino-7-oxononanoate synthase: C380_18980.
Step 2: New starting compound: Pimeloyl-CoA => 8-Amino-7-oxononanoate. Pimeloyl-CoA + L-Alanine <=> 8-Amino-7-oxononanoate + CoA + CO2 (R03210, EC 2.3.1.47). Catalysed by 8-amino-7-oxononanoate synthase: C380_18980.
Step 3: 8-Amino-7-oxononanoate => 7,8-Diaminononanoate. S-Adenosyl-L-methionine + 8-Amino-7-oxononanoate <=> S-Adenosyl-4-methylthio-2-oxobutanoate + 7,8-Diaminononanoate (R03231, EC 2.6.1.62). Catalysed by adenosylmethionine---8-amino-7-oxononanoate aminotransferase: C380_18970.
Step 4: 7,8-Diaminononanoate => Dethiobiotin. ATP + 7,8-Diaminononanoate + CO2 <=> ADP + Orthophosphate + Dethiobiotin (R03182, EC 6.3.3.3). Catalysed by dethiobiotin synthetase: C380_18975.
Step 5: Dethiobiotin => Biotin. Dethiobiotin + Sulfur donor + 2 S-Adenosyl-L-methionine + 2 e- + 2 H+ <=> Biotin + 2 L-Methionine + 2 5'-Deoxyadenosine (R01078, EC 2.8.1.6). Catalysed by biotin synthase: C380_12060.

[Molybdenum cofactor biosynthesis, GTP => molybdenum cofactor (module M00880, complete in this genome)]
Step 1: GTP => (8S)-3',8-Cyclo-7,8-dihydroguanosine 5'-triphosphate. GTP + S-Adenosyl-L-methionine + Reduced acceptor <=> (8S)-3',8-Cyclo-7,8-dihydroguanosine 5'-triphosphate + 5'-Deoxyadenosine + L-Methionine + Acceptor (R09394, EC 4.1.99.22). Catalysed by GTP 3',8-cyclase: moaA (C380_09430).
Step 2: (8S)-3',8-Cyclo-7,8-dihydroguanosine 5'-triphosphate => Precursor Z. (8S)-3',8-Cyclo-7,8-dihydroguanosine 5'-triphosphate + H2O <=> Precursor Z + Diphosphate (R11372, EC 4.6.1.17). Catalysed by cyclic pyranopterin monophosphate synthase: C380_23250.
Step 3: Precursor Z => Molybdopterin. Precursor Z + 2 Thiocarboxy-[sulfur-carrier protein] <=> Molybdopterin + 2 Sulfur-carrier protein (R09395, EC 2.8.1.12). Catalysed by molybdopterin synthase catalytic subunit: C380_07600.
Step 4: Molybdopterin => Adenylated molybdopterin. ATP + Molybdopterin <=> Diphosphate + Adenylated molybdopterin (R09726, EC 2.7.7.75). Catalysed by molybdopterin adenylyltransferase: C380_17610.
Step 5: Adenylated molybdopterin => Molybdoenzyme molybdenum cofactor. Adenylated molybdopterin + Molybdate <=> Molybdoenzyme molybdenum cofactor + AMP + H2O (R09735, EC 2.10.1.1). Catalysed by molybdopterin molybdotransferase: C380_07570, C380_09415.

[Adenine ribonucleotide biosynthesis, IMP => ADP,ATP (module M00049, complete in this genome)]
Step 1: IMP => N6-(1,2-Dicarboxyethyl)-AMP. GTP + IMP + L-Aspartate <=> GDP + Orthophosphate + N6-(1,2-Dicarboxyethyl)-AMP (R01135, EC 6.3.4.4). Catalysed by adenylosuccinate synthase: C380_08450.
Step 2: N6-(1,2-Dicarboxyethyl)-AMP => AMP. N6-(1,2-Dicarboxyethyl)-AMP <=> Fumarate + AMP (R01083, EC 4.3.2.2). Catalysed by adenylosuccinate lyase: C380_23210.
Step 3: AMP => ADP. ATP + AMP <=> 2 ADP (R00127, EC 2.7.4.3). Catalysed by adenylate kinase: adk (C380_12660).
Step 4: ADP => ATP. ATP + NDP <=> ADP + Nucleoside triphosphate (R00331, EC 2.7.4.6). Catalysed by nucleoside-diphosphate kinase: ndk.

[Lipoic acid biosynthesis, plants and bacteria, octanoyl-ACP => dihydrolipoyl-E2/H (module M00881, complete in this genome)]
Step 1: Octanoyl-[acp] => [Lipoyl-carrier protein E2]-N6-octanoyl-L-lysine. Octanoyl-[acp] + Lipoyl-carrier protein E2 <=> [Lipoyl-carrier protein E2]-N6-octanoyl-L-lysine + Acyl-carrier protein (R12427, EC 2.3.1.181). Catalysed by lipoyl(octanoyl) transferase: C380_01965.
Step 2: [Lipoyl-carrier protein E2]-N6-octanoyl-L-lysine => Enzyme N6-(dihydrolipoyl)lysine. [Lipoyl-carrier protein E2]-N6-octanoyl-L-lysine + [Fe-S] cluster scaffold protein carrying a [4Fe-4S]2+ cluster + 2 S-Adenosyl-L-methionine + 2 Reduced [2Fe-2S] ferredoxin + 8 H+ <=> Enzyme N6-(dihydrolipoyl)lysine + [Fe-S] cluster scaffold protein + 2 Hydrogen sulfide + 4 Fe2+ + 2 L-Methionine + 2 5'-Deoxyadenosine + 2 Oxidized [2Fe-2S] ferredoxin (R12423, EC 2.8.1.8). Catalysed by lipoyl synthase: C380_01960.
Step 3: From the substrate of step 1: Octanoyl-[acp] => [Glycine cleavage system H]-N6-octanoyl-L-lysine. Octanoyl-[acp] + Glycine cleavage system H <=> [Glycine cleavage system H]-N6-octanoyl-L-lysine + Acyl-carrier protein (R12428, EC 2.3.1.181). Catalysed by lipoyl(octanoyl) transferase: C380_01965.
Step 4: [Glycine cleavage system H]-N6-octanoyl-L-lysine => Dihydrolipoylprotein. [Glycine cleavage system H]-N6-octanoyl-L-lysine + [Fe-S] cluster scaffold protein carrying a [4Fe-4S]2+ cluster + 2 S-Adenosyl-L-methionine + 2 Reduced [2Fe-2S] ferredoxin + 8 H+ <=> Dihydrolipoylprotein + [Fe-S] cluster scaffold protein + 2 Hydrogen sulfide + 4 Fe2+ + 2 L-Methionine + 2 5'-Deoxyadenosine + 2 Oxidized [2Fe-2S] ferredoxin (R12424, EC 2.8.1.8). Catalysed by lipoyl synthase: C380_01960.

[Glutathione biosynthesis, glutamate => glutathione (module M00118, complete in this genome)]
Step 1: L-Glutamate => gamma-L-Glutamyl-L-cysteine. ATP + L-Glutamate + L-Cysteine <=> ADP + Orthophosphate + gamma-L-Glutamyl-L-cysteine (R00894, EC 6.3.2.2). Catalysed by glutamate---cysteine ligase: C380_16775, C380_22385.
Step 2: gamma-L-Glutamyl-L-cysteine => Glutathione. ATP + gamma-L-Glutamyl-L-cysteine + Glycine <=> ADP + Orthophosphate + Glutathione (R00497, EC 6.3.2.3). Catalysed by glutathione synthase: C380_22370.

[Pimeloyl-ACP biosynthesis, BioC-BioH pathway, malonyl-ACP => pimeloyl-ACP (module M00572, partly present)]
Step 1: Malonyl-[acyl-carrier protein] => Malonyl-[acp] methyl ester. S-Adenosyl-L-methionine + Malonyl-[acyl-carrier protein] <=> S-Adenosyl-L-homocysteine + Malonyl-[acp] methyl ester (R09543, EC 2.1.1.197). Catalysed by malonyl-CoA O-methyltransferase: C380_19260.
Step 2: Malonyl-[acp] methyl ester => 3-Ketoglutaryl-[acp] methyl ester. Malonyl-[acp] methyl ester + Malonyl-[acyl-carrier protein] <=> 3-Ketoglutaryl-[acp] methyl ester + CO2 + Acyl-carrier protein (R10115, EC 2.3.1.179, 2.3.1.41). Catalysed by 3-oxoacyl-[acyl-carrier-protein] synthase I: C380_03000; 3-oxoacyl-[acyl-carrier-protein] synthase II: C380_07210, C380_20265.
Step 3: 3-Ketoglutaryl-[acp] methyl ester => 3-Hydroxyglutaryl-[acp] methyl ester. 3-Ketoglutaryl-[acp] methyl ester + NADPH + H+ <=> 3-Hydroxyglutaryl-[acp] methyl ester + NADP+ (R10116, EC 1.1.1.100). Catalysed by 3-oxoacyl-[acyl-carrier protein] reductase: C380_06550, C380_07200, fabG (C380_09455), C380_22905.
Step 4: 3-Hydroxyglutaryl-[acp] methyl ester => Enoylglutaryl-[acp] methyl ester. 3-Hydroxyglutaryl-[acp] methyl ester <=> Enoylglutaryl-[acp] methyl ester + H2O (R10117, EC 4.2.1.59). Catalysed by 3-hydroxyacyl-[acyl-carrier-protein] dehydratase: fabZ (C380_09155).
Step 5: Enoylglutaryl-[acp] methyl ester => Glutaryl-[acp] methyl ester. Enoylglutaryl-[acp] methyl ester + NADPH + H+ <=> Glutaryl-[acp] methyl ester + NADP+ (R10118, EC 1.3.1.10). Catalysed by enoyl-[acyl-carrier protein] reductase I: C380_14885.
Step 6: Glutaryl-[acp] methyl ester => 3-Ketopimeloyl-[acp] methyl ester. Glutaryl-[acp] methyl ester + Malonyl-[acyl-carrier protein] <=> 3-Ketopimeloyl-[acp] methyl ester + CO2 + Acyl-carrier protein (R10119, EC 2.3.1.179, 2.3.1.41). Catalysed by 3-oxoacyl-[acyl-carrier-protein] synthase I: C380_03000; 3-oxoacyl-[acyl-carrier-protein] synthase II: C380_07210, C380_20265.
